Putative Transporters in Serratia fonticola DSM 4576
Subsystem of EMBL GEMs Serratia fonticola DSM 4576, a genome-scale metabolic model of Serratia fonticola DSM 4576. It holds 3 reactions and 3 genes.
The model file names no subsystems; reactions are grouped by the subsystem or pathway that their identifiers have in BiGG, VMH, KEGG or MetaCyc, so a group may be only a fragment of its pathway.

1. D-galactarte transport via proton symport, reversible (GALCTt2r)
   D-Galactarate [extracellular space] + H+ [extracellular space] <=> D-Galactarate [cytosol] + H+ [cytosol]
   Genes: WN53_RS06035

2. D-glucarate transport via proton symport, reversible (GLCRt2r)
   D-Glucarate [extracellular space] + H+ [extracellular space] <=> D-Glucarate [cytosol] + H+ [cytosol]
   Genes: WN53_RS06035 or WN53_RS12360

3. 4-aminobutyrate/glutamate antiport (GLUABUTt7)
   4-Aminobutanoate [cytosol] + L-Glutamate [extracellular space] <=> L-Glutamate [cytosol] + 4-Aminobutanoate [extracellular space]
   Genes: gadC

Genes: WN53_RS06035, WN53_RS12360, gadC